A KEGG organism pathway
Organism: Staphylococcus aureus 04-02981 (MRSA) (Prokaryotes > Bacteria > Bacilli > Staphylococcus)
Genes are placed on KEGG's reference pathway by orthology. The organism may not use every step.

Reaction sequence 1 (genes listed for only part of it):
(1) D-Galactose <=> alpha-D-Galactose (R10619, EC 5.1.3.3). Catalysed by aldose 1-epimerase: SA2981_2277.
(2) alpha-D-Galactose => alpha-D-Galactose 1-phosphate. Reaction R01092. No gene is listed for this step.
(3) alpha-D-Galactose 1-phosphate + UDP-glucose <=> UDP-alpha-D-galactose + D-Glucose 1-phosphate. Reaction R00955. No gene is listed for this step.
(4) UDP-alpha-D-galactose <=> UDP-glucose. UDP-glucose <=> UDP-alpha-D-galactose (R00291, EC 5.1.3.2). Catalysed by UDP-glucose 4-epimerase: SA2981_0129.

Further reactions:
- D-Tagatose 6-phosphate <=> D-Tagatose 1,6-bisphosphate. D-Tagatose 6-phosphate + ATP <=> D-Tagatose 1,6-bisphosphate + ADP (R03236, EC 2.7.1.11, 2.7.1.144). Catalysed by 6-phosphofructokinase 1: pfk (SA2981_1657); tagatose 6-phosphate kinase: lacC (SA2981_2131).
- D-Tagatose 1,6-bisphosphate <=> Glycerone phosphate + D-Glyceraldehyde 3-phosphate (R01069, EC 4.1.2.40). Catalysed by tagatose 1,6-diphosphate aldolase: lacD (SA2981_2130).
- D-Tagatose 6-phosphate <=> D-Tagatose 1,6-bisphosphate. CTP + D-Tagatose 6-phosphate <=> CDP + D-Tagatose 1,6-bisphosphate (R03237, EC 2.7.1.11). Catalysed by 6-phosphofructokinase 1: pfk.
- D-Tagatose 6-phosphate <=> D-Tagatose 1,6-bisphosphate. UTP + D-Tagatose 6-phosphate <=> UDP + D-Tagatose 1,6-bisphosphate (R03238, EC 2.7.1.11). Catalysed by 6-phosphofructokinase 1: pfk.
- D-Tagatose 6-phosphate <=> D-Tagatose 1,6-bisphosphate. ITP + D-Tagatose 6-phosphate <=> IDP + D-Tagatose 1,6-bisphosphate (R03239, EC 2.7.1.11). Catalysed by 6-phosphofructokinase 1: pfk.
- Galactitol => Galactitol 1-phosphate. Galactitol + Protein N(pi)-phospho-L-histidine <=> Galactitol 1-phosphate + Protein histidine (R05570, EC 2.7.1.200). Catalysed by galactitol PTS system EIIA component: SA2981_0245; galactitol PTS system EIIB component: SA2981_0246; galactitol PTS system EIIC component: gatC (SA2981_0247).
- alpha-D-Glucose <=> alpha-D-Glucose 6-phosphate. ATP + alpha-D-Glucose <=> ADP + alpha-D-Glucose 6-phosphate (R01786, EC 2.7.1.2). Catalysed by glucokinase: glcK (SA2981_1505).
- Lactose => Lactose 6'-phosphate. Protein N(pi)-phospho-L-histidine + Lactose <=> Protein histidine + Lactose 6'-phosphate (R04393, EC 2.7.1.207). Catalysed by lactose PTS system EIIA component: lacF (SA2981_2129); lactose PTS system EIICB component: lacE (SA2981_2128).
- Lactose 6'-phosphate => D-Galactose 6-phosphate. Lactose 6'-phosphate + H2O <=> beta-D-Glucose + D-Galactose 6-phosphate (R03256, EC 3.2.1.85). Catalysed by 6-phospho-beta-galactosidase: lacG (SA2981_2127).
- D-Galactose 6-phosphate <=> D-Tagatose 6-phosphate (R03240, EC 5.3.1.26). Catalysed by galactose-6-phosphate isomerase: lacB (SA2981_2132), lacA (SA2981_2133).
- Sucrose => D-Glucose + D-Fructose. Sucrose + H2O <=> D-Fructose + D-Glucose (R00801, EC 3.2.1.20, 3.2.1.26). Catalysed by alpha-glucosidase: malA (SA2981_1464); beta-fructofuranosidase: scrB (SA2981_1982).
- Raffinose => Melibiose. Raffinose + H2O <=> Melibiose + D-Fructose (R02410, EC 3.2.1.26). Catalysed by beta-fructofuranosidase: scrB.
- Stachyose => D-Gal alpha 1->6D-Gal alpha 1->6D-Glucose. Stachyose + H2O <=> D-Gal alpha 1->6D-Gal alpha 1->6D-Glucose + D-Fructose (R03635, EC 3.2.1.26). Catalysed by beta-fructofuranosidase: scrB.
- D-Glucose 1-phosphate <=> UDP-glucose. UTP + D-Glucose 1-phosphate <=> Diphosphate + UDP-glucose (R00289, EC 2.7.7.9). Catalysed by UTP--glucose-1-phosphate uridylyltransferase: gtaB (SA2981_2436).
- D-Glucose 1-phosphate <=> alpha-D-Glucose 6-phosphate (R00959, EC 5.4.2.2). Catalysed by phosphoglucomutase: SA2981_2427.

This pathway is Galactose metabolism - Staphylococcus aureus 04-02981 (MRSA).
KEGG pathway suy00052
Class: Metabolism > Carbohydrate metabolism
